Model Exported from COBRA Toolbox (emilpaulitz/PCM): SLIME pseudo reaction (part 2 of 2)
Organism: an organism or community that the file does not name
210 reactions.

113. SLIME reaction (SLIMEr_1286)
   [GL0301] TG(16:1(7Z)/16:1(7Z)/16:1(7Z)) [plastoglobuli] => 3 FA 16:1(7Z) chain [chloroplast] + TG backbone [chloroplast]

114. SLIME reaction (SLIMEr_1287)
   [GL0301] TG(16:0/16:0/16:3(7Z,10Z,13Z)) [plastoglobuli] => 2 FA 16:0 chain [chloroplast] + FA 16:3(7Z,10Z,13Z) chain [chloroplast] + TG backbone [chloroplast]

115. SLIME reaction (SLIMEr_1288)
   [GL0301] TG(16:2(7Z,10Z)/16:2(7Z,10Z)/16:0) [plastoglobuli] => FA 16:0 chain [chloroplast] + 2 FA 16:2(7Z,10Z) chain [chloroplast] + TG backbone [chloroplast]

116. SLIME reaction (SLIMEr_1289)
   [GL0301] TG(16:1(7Z)_16:1(7Z)_16:2(7Z,10Z)) [plastoglobuli] => 2 FA 16:1(7Z) chain [chloroplast] + FA 16:2(7Z,10Z) chain [chloroplast] + TG backbone [chloroplast]

117. SLIME reaction (SLIMEr_1290)
   [GL0301] TG(16:1(7Z)/16:0/16:3(7Z,10Z,13Z)) [plastoglobuli] => FA 16:0 chain [chloroplast] + FA 16:1(7Z) chain [chloroplast] + FA 16:3(7Z,10Z,13Z) chain [chloroplast] + TG backbone [chloroplast]

118. SLIME reaction (SLIMEr_1291)
   [GL0301] TG(16:2(7Z,10Z)/16:3(7Z,10Z,13Z)/16:0) [plastoglobuli] => FA 16:0 chain [chloroplast] + FA 16:2(7Z,10Z) chain [chloroplast] + FA 16:3(7Z,10Z,13Z) chain [chloroplast] + TG backbone [chloroplast]

119. SLIME reaction (SLIMEr_1292)
   [GL0301] TG(16:1(7Z)_16:2(7Z,10Z)_16:2(7Z,10Z)) [plastoglobuli] => FA 16:1(7Z) chain [chloroplast] + 2 FA 16:2(7Z,10Z) chain [chloroplast] + TG backbone [chloroplast]

120. SLIME reaction (SLIMEr_1293)
   [GL0301] TG(16:1(7Z)/16:1(7Z)/16:3(7Z,10Z,13Z)) [plastoglobuli] => 2 FA 16:1(7Z) chain [chloroplast] + FA 16:3(7Z,10Z,13Z) chain [chloroplast] + TG backbone [chloroplast]

121. SLIME reaction (SLIMEr_1294)
   [GL0301] TG(16:1(7Z)_16:2(7Z,10Z)_16:3(7Z,10Z,13Z)) [plastoglobuli] => FA 16:1(7Z) chain [chloroplast] + FA 16:2(7Z,10Z) chain [chloroplast] + FA 16:3(7Z,10Z,13Z) chain [chloroplast] + TG backbone [chloroplast]

122. SLIME reaction (SLIMEr_1295)
   [GL0301] TG(16:2(7Z,10Z)/16:2(7Z,10Z)/16:2(7Z,10Z)) [plastoglobuli] => 3 FA 16:2(7Z,10Z) chain [chloroplast] + TG backbone [chloroplast]

123. SLIME reaction (SLIMEr_1296)
   [GL0301] TG(16:2(7Z,10Z)_16:2(7Z,10Z)_16:3(7Z,10Z,13Z)) [plastoglobuli] => 2 FA 16:2(7Z,10Z) chain [chloroplast] + FA 16:3(7Z,10Z,13Z) chain [chloroplast] + TG backbone [chloroplast]

124. SLIME reaction (SLIMEr_1297)
   [GL0301] TG(16:2(7Z,10Z)/16:3(7Z,10Z,13Z)/16:3(7Z,10Z,13Z)) [plastoglobuli] => FA 16:2(7Z,10Z) chain [chloroplast] + 2 FA 16:3(7Z,10Z,13Z) chain [chloroplast] + TG backbone [chloroplast]

125. SLIME reaction (SLIMEr_1299)
   [GL0301] TG(16:0/16:0/18:0) [plastoglobuli] => 2 FA 16:0 chain [chloroplast] + FA 18:0 chain [chloroplast] + TG backbone [chloroplast]

126. SLIME reaction (SLIMEr_1301)
   [GL0301] TG(16:0_16:0_18:1(9Z)) [plastoglobuli] => 2 FA 16:0 chain [chloroplast] + FA 18:1(9Z) chain [chloroplast] + TG backbone [chloroplast]

127. SLIME reaction (SLIMEr_1302)
   [GL0301] TG(16:1(7Z)/16:0/18:0) [plastoglobuli] => FA 16:0 chain [chloroplast] + FA 16:1(7Z) chain [chloroplast] + FA 18:0 chain [chloroplast] + TG backbone [chloroplast]

128. SLIME reaction (SLIMEr_1304)
   [GL0301] TG(16:0_16:1(7Z)_18:1(9Z)) [plastoglobuli] => FA 16:0 chain [chloroplast] + FA 16:1(7Z) chain [chloroplast] + FA 18:1(9Z) chain [chloroplast] + TG backbone [chloroplast]

129. SLIME reaction (SLIMEr_1305)
   [GL0301] TG(16:1(7Z)/16:1(7Z)/18:0) [plastoglobuli] => 2 FA 16:1(7Z) chain [chloroplast] + FA 18:0 chain [chloroplast] + TG backbone [chloroplast]

130. SLIME reaction (SLIMEr_1306)
   [GL0301] TG(16:0/16:0/18:2(9Z,12Z)) [plastoglobuli] => 2 FA 16:0 chain [chloroplast] + FA 18:2(9Z,12Z) chain [chloroplast] + TG backbone [chloroplast]

131. SLIME reaction (SLIMEr_1308)
   [GL0301] TG(16:0_16:0_18:3(9Z,12Z,15Z)) [plastoglobuli] => 2 FA 16:0 chain [chloroplast] + FA 18:3(9Z,12Z,15Z) chain [chloroplast] + TG backbone [chloroplast]

132. SLIME reaction (SLIMEr_1309)
   [GL0301] TG(16:0_16:2(7Z,10Z)_18:1(9Z)) [plastoglobuli] => FA 16:0 chain [chloroplast] + FA 16:2(7Z,10Z) chain [chloroplast] + FA 18:1(9Z) chain [chloroplast] + TG backbone [chloroplast]

133. SLIME reaction (SLIMEr_1310)
   [GL0301] TG(16:0_16:1(7Z)_18:2(9Z,12Z)) [plastoglobuli] => FA 16:0 chain [chloroplast] + FA 16:1(7Z) chain [chloroplast] + FA 18:2(9Z,12Z) chain [chloroplast] + TG backbone [chloroplast]

134. SLIME reaction (SLIMEr_1311)
   [GL0301] TG(16:1(7Z)_16:1(7Z)_18:1(9Z)) [plastoglobuli] => 2 FA 16:1(7Z) chain [chloroplast] + FA 18:1(9Z) chain [chloroplast] + TG backbone [chloroplast]

135. SLIME reaction (SLIMEr_1312)
   [GL0301] TG(16:1(7Z)/16:2(7Z,10Z)/18:0) [plastoglobuli] => FA 16:1(7Z) chain [chloroplast] + FA 16:2(7Z,10Z) chain [chloroplast] + FA 18:0 chain [chloroplast] + TG backbone [chloroplast]

136. SLIME reaction (SLIMEr_1313)
   [GL0301] TG(18:2(9Z,12Z)/16:2(7Z,10Z)/16:0) [plastoglobuli] => FA 16:0 chain [chloroplast] + FA 16:2(7Z,10Z) chain [chloroplast] + FA 18:2(9Z,12Z) chain [chloroplast] + TG backbone [chloroplast]

137. SLIME reaction (SLIMEr_1314)
   [GL0301] TG(16:0_16:1(7Z)_18:3(9Z,12Z,15Z)) [plastoglobuli] => FA 16:0 chain [chloroplast] + FA 16:1(7Z) chain [chloroplast] + FA 18:3(9Z,12Z,15Z) chain [chloroplast] + TG backbone [chloroplast]

138. SLIME reaction (SLIMEr_1315)
   [GL0301] TG(16:1(7Z)_16:2(7Z,10Z)_18:1(9Z)) [plastoglobuli] => FA 16:1(7Z) chain [chloroplast] + FA 16:2(7Z,10Z) chain [chloroplast] + FA 18:1(9Z) chain [chloroplast] + TG backbone [chloroplast]

139. SLIME reaction (SLIMEr_1316)
   [GL0301] TG(16:1(7Z)_16:1(7Z)_18:2(9Z,12Z)) [plastoglobuli] => 2 FA 16:1(7Z) chain [chloroplast] + FA 18:2(9Z,12Z) chain [chloroplast] + TG backbone [chloroplast]

140. SLIME reaction (SLIMEr_1317)
   [GL0301] TG(18:1(9Z)/16:0/16:3(7Z,10Z,13Z)) [plastoglobuli] => FA 16:0 chain [chloroplast] + FA 16:3(7Z,10Z,13Z) chain [chloroplast] + FA 18:1(9Z) chain [chloroplast] + TG backbone [chloroplast]

141. SLIME reaction (SLIMEr_1318)
   [GL0301] TG(16:2(7Z,10Z)/16:2(7Z,10Z)/18:0) [plastoglobuli] => 2 FA 16:2(7Z,10Z) chain [chloroplast] + FA 18:0 chain [chloroplast] + TG backbone [chloroplast]

142. SLIME reaction (SLIMEr_1319)
   [GL0301] TG(18:2(9Z,12Z)/16:3(7Z,10Z,13Z)/16:0) [plastoglobuli] => FA 16:0 chain [chloroplast] + FA 16:3(7Z,10Z,13Z) chain [chloroplast] + FA 18:2(9Z,12Z) chain [chloroplast] + TG backbone [chloroplast]

143. SLIME reaction (SLIMEr_1320)
   [GL0301] TG(16:0_16:2(7Z,10Z)_18:3(9Z,12Z,15Z)) [plastoglobuli] => FA 16:0 chain [chloroplast] + FA 16:2(7Z,10Z) chain [chloroplast] + FA 18:3(9Z,12Z,15Z) chain [chloroplast] + TG backbone [chloroplast]

144. SLIME reaction (SLIMEr_1321)
   [GL0301] TG(16:1(7Z)_16:2(7Z,10Z)_18:2(9Z,12Z)) [plastoglobuli] => FA 16:1(7Z) chain [chloroplast] + FA 16:2(7Z,10Z) chain [chloroplast] + FA 18:2(9Z,12Z) chain [chloroplast] + TG backbone [chloroplast]

145. SLIME reaction (SLIMEr_1322)
   [GL0301] TG(16:2(7Z,10Z)_16:2(7Z,10Z)_18:1(9Z)) [plastoglobuli] => 2 FA 16:2(7Z,10Z) chain [chloroplast] + FA 18:1(9Z) chain [chloroplast] + TG backbone [chloroplast]

146. SLIME reaction (SLIMEr_1323)
   [GL0301] TG(18:1(9Z)/16:1(7Z)/16:3(7Z,10Z,13Z)) [plastoglobuli] => FA 16:1(7Z) chain [chloroplast] + FA 16:3(7Z,10Z,13Z) chain [chloroplast] + FA 18:1(9Z) chain [chloroplast] + TG backbone [chloroplast]

147. SLIME reaction (SLIMEr_1324)
   [GL0301] TG(16:2(7Z,10Z)/16:3(7Z,10Z,13Z)/18:0) [plastoglobuli] => FA 16:2(7Z,10Z) chain [chloroplast] + FA 16:3(7Z,10Z,13Z) chain [chloroplast] + FA 18:0 chain [chloroplast] + TG backbone [chloroplast]

148. SLIME reaction (SLIMEr_1325)
   [GL0301] TG(16:1(7Z)/16:1(7Z)/18:3(9Z,12Z,15Z)) [plastoglobuli] => 2 FA 16:1(7Z) chain [chloroplast] + FA 18:3(9Z,12Z,15Z) chain [chloroplast] + TG backbone [chloroplast]

149. SLIME reaction (SLIMEr_1326)
   [GL0301] TG(16:0_16:3(7Z,10Z,13Z)_18:3(9Z,12Z,15Z)) [plastoglobuli] => FA 16:0 chain [chloroplast] + FA 16:3(7Z,10Z,13Z) chain [chloroplast] + FA 18:3(9Z,12Z,15Z) chain [chloroplast] + TG backbone [chloroplast]

150. SLIME reaction (SLIMEr_1327)
   [GL0301] TG(16:1(7Z)_16:3(7Z,10Z,13Z)_18:2(9Z,12Z)) [plastoglobuli] => FA 16:1(7Z) chain [chloroplast] + FA 16:3(7Z,10Z,13Z) chain [chloroplast] + FA 18:2(9Z,12Z) chain [chloroplast] + TG backbone [chloroplast]

151. SLIME reaction (SLIMEr_1328)
   [GL0301] TG(16:1(7Z)_16:2(7Z,10Z)_18:3(9Z,12Z,15Z)) [plastoglobuli] => FA 16:1(7Z) chain [chloroplast] + FA 16:2(7Z,10Z) chain [chloroplast] + FA 18:3(9Z,12Z,15Z) chain [chloroplast] + TG backbone [chloroplast]

152. SLIME reaction (SLIMEr_1329)
   [GL0301] TG(16:2(7Z,10Z)_16:2(7Z,10Z)_18:2(9Z,12Z)) [plastoglobuli] => 2 FA 16:2(7Z,10Z) chain [chloroplast] + FA 18:2(9Z,12Z) chain [chloroplast] + TG backbone [chloroplast]

153. SLIME reaction (SLIMEr_1330)
   [GL0301] TG(16:2(7Z,10Z)_16:3(7Z,10Z,13Z)_18:1(9Z)) [plastoglobuli] => FA 16:2(7Z,10Z) chain [chloroplast] + FA 16:3(7Z,10Z,13Z) chain [chloroplast] + FA 18:1(9Z) chain [chloroplast] + TG backbone [chloroplast]

154. SLIME reaction (SLIMEr_1331)
   [GL0301] TG(18:3(9Z,12Z,15Z)/16:3(7Z,10Z,13Z)/16:1(7Z)) [plastoglobuli] => FA 16:1(7Z) chain [chloroplast] + FA 16:3(7Z,10Z,13Z) chain [chloroplast] + FA 18:3(9Z,12Z,15Z) chain [chloroplast] + TG backbone [chloroplast]

155. SLIME reaction (SLIMEr_1332)
   [GL0301] TG(16:2(7Z,10Z)_16:3(7Z,10Z,13Z)_18:2(9Z,12Z)) [plastoglobuli] => FA 16:2(7Z,10Z) chain [chloroplast] + FA 16:3(7Z,10Z,13Z) chain [chloroplast] + FA 18:2(9Z,12Z) chain [chloroplast] + TG backbone [chloroplast]

156. SLIME reaction (SLIMEr_1333)
   [GL0301] TG(16:2(7Z,10Z)_16:2(7Z,10Z)_18:3(9Z,12Z,15Z)) [plastoglobuli] => 2 FA 16:2(7Z,10Z) chain [chloroplast] + FA 18:3(9Z,12Z,15Z) chain [chloroplast] + TG backbone [chloroplast]

157. SLIME reaction (SLIMEr_1334)
   [GL0301] TG(16:2(7Z,10Z)_16:3(7Z,10Z,13Z)_18:3(9Z,12Z,15Z)) [plastoglobuli] => FA 16:2(7Z,10Z) chain [chloroplast] + FA 16:3(7Z,10Z,13Z) chain [chloroplast] + FA 18:3(9Z,12Z,15Z) chain [chloroplast] + TG backbone [chloroplast]

158. SLIME reaction (SLIMEr_1335)
   [GL0301] TG(18:2(9Z,12Z)/16:3(7Z,10Z,13Z)/16:3(7Z,10Z,13Z)) [plastoglobuli] => 2 FA 16:3(7Z,10Z,13Z) chain [chloroplast] + FA 18:2(9Z,12Z) chain [chloroplast] + TG backbone [chloroplast]

159. SLIME reaction (SLIMEr_1336)
   [GL0301] TG(18:3(9Z,12Z,15Z)/16:3(7Z,10Z,13Z)/16:3(7Z,10Z,13Z)) [plastoglobuli] => 2 FA 16:3(7Z,10Z,13Z) chain [chloroplast] + FA 18:3(9Z,12Z,15Z) chain [chloroplast] + TG backbone [chloroplast]

160. SLIME reaction (SLIMEr_1339)
   [GL0301] TG(18:1(9Z)/16:0/18:0) [plastoglobuli] => FA 16:0 chain [chloroplast] + FA 18:0 chain [chloroplast] + FA 18:1(9Z) chain [chloroplast] + TG backbone [chloroplast]

161. SLIME reaction (SLIMEr_1343)
   [GL0301] TG(18:1(9Z)/16:1(7Z)/18:0) [plastoglobuli] => FA 16:1(7Z) chain [chloroplast] + FA 18:0 chain [chloroplast] + FA 18:1(9Z) chain [chloroplast] + TG backbone [chloroplast]

162. SLIME reaction (SLIMEr_1345)
   [GL0301] TG(18:1(9Z)/16:0/18:1(9Z)) [plastoglobuli] => FA 16:0 chain [chloroplast] + 2 FA 18:1(9Z) chain [chloroplast] + TG backbone [chloroplast]

163. SLIME reaction (SLIMEr_1348)
   [GL0301] TG(16:0_18:1(9Z)_18:2(9Z,12Z)) [plastoglobuli] => FA 16:0 chain [chloroplast] + FA 18:1(9Z) chain [chloroplast] + FA 18:2(9Z,12Z) chain [chloroplast] + TG backbone [chloroplast]

164. SLIME reaction (SLIMEr_1350)
   [GL0301] TG(16:0/18:3(9Z,12Z,15Z)/18:0) [plastoglobuli] => FA 16:0 chain [chloroplast] + FA 18:0 chain [chloroplast] + FA 18:3(9Z,12Z,15Z) chain [chloroplast] + TG backbone [chloroplast]

165. SLIME reaction (SLIMEr_1351)
   [GL0301] TG(18:1(9Z)/16:2(7Z,10Z)/18:0) [plastoglobuli] => FA 16:2(7Z,10Z) chain [chloroplast] + FA 18:0 chain [chloroplast] + FA 18:1(9Z) chain [chloroplast] + TG backbone [chloroplast]

166. SLIME reaction (SLIMEr_1352)
   [GL0301] TG(18:2(9Z,12Z)/16:1(7Z)/18:0) [plastoglobuli] => FA 16:1(7Z) chain [chloroplast] + FA 18:0 chain [chloroplast] + FA 18:2(9Z,12Z) chain [chloroplast] + TG backbone [chloroplast]

167. SLIME reaction (SLIMEr_1353)
   [GL0301] TG(18:1(9Z)/16:1(7Z)/18:1(9Z)) [plastoglobuli] => FA 16:1(7Z) chain [chloroplast] + 2 FA 18:1(9Z) chain [chloroplast] + TG backbone [chloroplast]

168. SLIME reaction (SLIMEr_1355)
   [GL0301] TG(18:2(9Z,12Z)/18:2(9Z,12Z)/16:0) [plastoglobuli] => FA 16:0 chain [chloroplast] + 2 FA 18:2(9Z,12Z) chain [chloroplast] + TG backbone [chloroplast]

169. SLIME reaction (SLIMEr_1357)
   [GL0301] TG(16:1(7Z)_18:1(9Z)_18:2(9Z,12Z)) [plastoglobuli] => FA 16:1(7Z) chain [chloroplast] + FA 18:1(9Z) chain [chloroplast] + FA 18:2(9Z,12Z) chain [chloroplast] + TG backbone [chloroplast]

170. SLIME reaction (SLIMEr_1358)
   [GL0301] TG(18:2(9Z,12Z)/16:2(7Z,10Z)/18:0) [plastoglobuli] => FA 16:2(7Z,10Z) chain [chloroplast] + FA 18:0 chain [chloroplast] + FA 18:2(9Z,12Z) chain [chloroplast] + TG backbone [chloroplast]

171. SLIME reaction (SLIMEr_1359)
   [GL0301] TG(16:0_18:1(9Z)_18:3(9Z,12Z,15Z)) [plastoglobuli] => FA 16:0 chain [chloroplast] + FA 18:1(9Z) chain [chloroplast] + FA 18:3(9Z,12Z,15Z) chain [chloroplast] + TG backbone [chloroplast]

172. SLIME reaction (SLIMEr_1360)
   [GL0301] TG(18:1(9Z)/16:2(7Z,10Z)/18:1(9Z)) [plastoglobuli] => FA 16:2(7Z,10Z) chain [chloroplast] + 2 FA 18:1(9Z) chain [chloroplast] + TG backbone [chloroplast]

173. SLIME reaction (SLIMEr_1362)
   [GL0301] TG(16:0_18:2(9Z,12Z)_18:3(9Z,12Z,15Z)) [plastoglobuli] => FA 16:0 chain [chloroplast] + FA 18:2(9Z,12Z) chain [chloroplast] + FA 18:3(9Z,12Z,15Z) chain [chloroplast] + TG backbone [chloroplast]

174. SLIME reaction (SLIMEr_1363)
   [GL0301] TG(16:1(7Z)_18:2(9Z,12Z)_18:2(9Z,12Z)) [plastoglobuli] => FA 16:1(7Z) chain [chloroplast] + 2 FA 18:2(9Z,12Z) chain [chloroplast] + TG backbone [chloroplast]

175. SLIME reaction (SLIMEr_1364)
   [GL0301] TG(16:2(7Z,10Z)_18:1(9Z)_18:2(9Z,12Z)) [plastoglobuli] => FA 16:2(7Z,10Z) chain [chloroplast] + FA 18:1(9Z) chain [chloroplast] + FA 18:2(9Z,12Z) chain [chloroplast] + TG backbone [chloroplast]

176. SLIME reaction (SLIMEr_1365)
   [GL0301] TG(18:2(9Z,12Z)/16:3(7Z,10Z,13Z)/18:0) [plastoglobuli] => FA 16:3(7Z,10Z,13Z) chain [chloroplast] + FA 18:0 chain [chloroplast] + FA 18:2(9Z,12Z) chain [chloroplast] + TG backbone [chloroplast]

177. SLIME reaction (SLIMEr_1366)
   [GL0301] TG(18:3(9Z,12Z,15Z)/16:2(7Z,10Z)/18:0) [plastoglobuli] => FA 16:2(7Z,10Z) chain [chloroplast] + FA 18:0 chain [chloroplast] + FA 18:3(9Z,12Z,15Z) chain [chloroplast] + TG backbone [chloroplast]

178. SLIME reaction (SLIMEr_1367)
   [GL0301] TG(18:1(9Z)/16:1(7Z)/18:3(9Z,12Z,15Z)) [plastoglobuli] => FA 16:1(7Z) chain [chloroplast] + FA 18:1(9Z) chain [chloroplast] + FA 18:3(9Z,12Z,15Z) chain [chloroplast] + TG backbone [chloroplast]

179. SLIME reaction (SLIMEr_1369)
   [GL0301] TG(16:0_18:3(9Z,12Z,15Z)_18:3(9Z,12Z,15Z)) [plastoglobuli] => FA 16:0 chain [chloroplast] + 2 FA 18:3(9Z,12Z,15Z) chain [chloroplast] + TG backbone [chloroplast]

180. SLIME reaction (SLIMEr_1370)
   [GL0301] TG(16:1(7Z)_18:2(9Z,12Z)_18:3(9Z,12Z,15Z)) [plastoglobuli] => FA 16:1(7Z) chain [chloroplast] + FA 18:2(9Z,12Z) chain [chloroplast] + FA 18:3(9Z,12Z,15Z) chain [chloroplast] + TG backbone [chloroplast]

181. SLIME reaction (SLIMEr_1371)
   [GL0301] TG(16:2(7Z,10Z)_18:2(9Z,12Z)_18:2(9Z,12Z)) [plastoglobuli] => FA 16:2(7Z,10Z) chain [chloroplast] + 2 FA 18:2(9Z,12Z) chain [chloroplast] + TG backbone [chloroplast]

182. SLIME reaction (SLIMEr_1372)
   [GL0301] TG(16:3(7Z,10Z,13Z)_18:1(9Z)_18:2(9Z,12Z)) [plastoglobuli] => FA 16:3(7Z,10Z,13Z) chain [chloroplast] + FA 18:1(9Z) chain [chloroplast] + FA 18:2(9Z,12Z) chain [chloroplast] + TG backbone [chloroplast]

183. SLIME reaction (SLIMEr_1373)
   [GL0301] TG(18:3(9Z,12Z,15Z)/16:3(7Z,10Z,13Z)/18:0) [plastoglobuli] => FA 16:3(7Z,10Z,13Z) chain [chloroplast] + FA 18:0 chain [chloroplast] + FA 18:3(9Z,12Z,15Z) chain [chloroplast] + TG backbone [chloroplast]

184. SLIME reaction (SLIMEr_1374)
   [GL0301] TG(16:2(7Z,10Z)_18:1(9Z)_18:3(9Z,12Z,15Z)) [plastoglobuli] => FA 16:2(7Z,10Z) chain [chloroplast] + FA 18:1(9Z) chain [chloroplast] + FA 18:3(9Z,12Z,15Z) chain [chloroplast] + TG backbone [chloroplast]

185. SLIME reaction (SLIMEr_1375)
   [GL0301] TG(18:3(9Z,12Z,15Z)/18:3(9Z,12Z,15Z)/16:1(7Z)) [plastoglobuli] => FA 16:1(7Z) chain [chloroplast] + 2 FA 18:3(9Z,12Z,15Z) chain [chloroplast] + TG backbone [chloroplast]

186. SLIME reaction (SLIMEr_1376)
   [GL0301] TG(16:2(7Z,10Z)_18:2(9Z,12Z)_18:3(9Z,12Z,15Z)) [plastoglobuli] => FA 16:2(7Z,10Z) chain [chloroplast] + FA 18:2(9Z,12Z) chain [chloroplast] + FA 18:3(9Z,12Z,15Z) chain [chloroplast] + TG backbone [chloroplast]

187. SLIME reaction (SLIMEr_1377)
   [GL0301] TG(16:3(7Z,10Z,13Z)_18:2(9Z,12Z)_18:2(9Z,12Z)) [plastoglobuli] => FA 16:3(7Z,10Z,13Z) chain [chloroplast] + 2 FA 18:2(9Z,12Z) chain [chloroplast] + TG backbone [chloroplast]

188. SLIME reaction (SLIMEr_1378)
   [GL0301] TG(18:3(9Z,12Z,15Z)/16:3(7Z,10Z,13Z)/18:1(9Z)) [plastoglobuli] => FA 16:3(7Z,10Z,13Z) chain [chloroplast] + FA 18:1(9Z) chain [chloroplast] + FA 18:3(9Z,12Z,15Z) chain [chloroplast] + TG backbone [chloroplast]

189. SLIME reaction (SLIMEr_1379)
   [GL0301] TG(16:2(7Z,10Z)_18:3(9Z,12Z,15Z)_18:3(9Z,12Z,15Z)) [plastoglobuli] => FA 16:2(7Z,10Z) chain [chloroplast] + 2 FA 18:3(9Z,12Z,15Z) chain [chloroplast] + TG backbone [chloroplast]

190. SLIME reaction (SLIMEr_1380)
   [GL0301] TG(16:3(7Z,10Z,13Z)_18:2(9Z,12Z)_18:3(9Z,12Z,15Z)) [plastoglobuli] => FA 16:3(7Z,10Z,13Z) chain [chloroplast] + FA 18:2(9Z,12Z) chain [chloroplast] + FA 18:3(9Z,12Z,15Z) chain [chloroplast] + TG backbone [chloroplast]

191. SLIME reaction (SLIMEr_1381)
   [GL0301] TG(16:3(7Z,10Z,13Z)_18:3(9Z,12Z,15Z)_18:3(9Z,12Z,15Z)) [plastoglobuli] => FA 16:3(7Z,10Z,13Z) chain [chloroplast] + 2 FA 18:3(9Z,12Z,15Z) chain [chloroplast] + TG backbone [chloroplast]

192. SLIME reaction (SLIMEr_1394)
   [GL0301] TG(18:1(9Z)/18:2(9Z,12Z)/18:0) [plastoglobuli] => FA 18:0 chain [chloroplast] + FA 18:1(9Z) chain [chloroplast] + FA 18:2(9Z,12Z) chain [chloroplast] + TG backbone [chloroplast]

193. SLIME reaction (SLIMEr_1402)
   [GL0301] TG(18:2(9Z,12Z)/18:2(9Z,12Z)/18:0) [plastoglobuli] => FA 18:0 chain [chloroplast] + 2 FA 18:2(9Z,12Z) chain [chloroplast] + TG backbone [chloroplast]

194. SLIME reaction (SLIMEr_1404)
   [GL0301] TG(18:1(9Z)/18:2(9Z,12Z)/18:1(9Z)) [plastoglobuli] => 2 FA 18:1(9Z) chain [chloroplast] + FA 18:2(9Z,12Z) chain [chloroplast] + TG backbone [chloroplast]

195. SLIME reaction (SLIMEr_1409)
   [GL0301] TG(18:2(9Z,12Z)/18:3(9Z,12Z,15Z)/18:0) [plastoglobuli] => FA 18:0 chain [chloroplast] + FA 18:2(9Z,12Z) chain [chloroplast] + FA 18:3(9Z,12Z,15Z) chain [chloroplast] + TG backbone [chloroplast]

196. SLIME reaction (SLIMEr_1411)
   [GL0301] TG(18:1(9Z)_18:2(9Z,12Z)_18:2(9Z,12Z)) [plastoglobuli] => FA 18:1(9Z) chain [chloroplast] + 2 FA 18:2(9Z,12Z) chain [chloroplast] + TG backbone [chloroplast]

197. SLIME reaction (SLIMEr_1415)
   [GL0301] TG(18:3(9Z,12Z,15Z)/18:3(9Z,12Z,15Z)/18:0) [plastoglobuli] => FA 18:0 chain [chloroplast] + 2 FA 18:3(9Z,12Z,15Z) chain [chloroplast] + TG backbone [chloroplast]

198. SLIME reaction (SLIMEr_1417)
   [GL0301] TG(18:1(9Z)_18:2(9Z,12Z)_18:3(9Z,12Z,15Z)) [plastoglobuli] => FA 18:1(9Z) chain [chloroplast] + FA 18:2(9Z,12Z) chain [chloroplast] + FA 18:3(9Z,12Z,15Z) chain [chloroplast] + TG backbone [chloroplast]

199. SLIME reaction (SLIMEr_1419)
   [GL0301] TG(18:2(9Z,12Z)/18:2(9Z,12Z)/18:2(9Z,12Z)) [plastoglobuli] => 3 FA 18:2(9Z,12Z) chain [chloroplast] + TG backbone [chloroplast]

200. SLIME reaction (SLIMEr_1421)
   [GL0301] TG(18:3(9Z,12Z,15Z)/18:3(9Z,12Z,15Z)/18:1(9Z)) [plastoglobuli] => FA 18:1(9Z) chain [chloroplast] + 2 FA 18:3(9Z,12Z,15Z) chain [chloroplast] + TG backbone [chloroplast]

201. SLIME reaction (SLIMEr_1423)
   [GL0301] TG(18:2(9Z,12Z)_18:2(9Z,12Z)_18:3(9Z,12Z,15Z)) [plastoglobuli] => 2 FA 18:2(9Z,12Z) chain [chloroplast] + FA 18:3(9Z,12Z,15Z) chain [chloroplast] + TG backbone [chloroplast]

202. SLIME reaction (SLIMEr_1425)
   [GL0301] TG(18:2(9Z,12Z)_18:3(9Z,12Z,15Z)_18:3(9Z,12Z,15Z)) [plastoglobuli] => FA 18:2(9Z,12Z) chain [chloroplast] + 2 FA 18:3(9Z,12Z,15Z) chain [chloroplast] + TG backbone [chloroplast]

203. SLIME reaction (SLIMEr_1427)
   [GL0301] TG(18:3(9Z,12Z,15Z)/18:3(9Z,12Z,15Z)/18:3(9Z,12Z,15Z)) [plastoglobuli] => 3 FA 18:3(9Z,12Z,15Z) chain [chloroplast] + TG backbone [chloroplast]

204. SLIME reaction (SLIMEr_1628)
   [FA0101] FA 16:1(7Z) [chloroplastMembrane] => FA 16:1(7Z) chain [chloroplast] + fatty acid backbone [chloroplast]

205. SLIME reaction (SLIMEr_1629)
   [FA0101] FA 16:2(7Z,10Z) [chloroplastMembrane] => FA 16:2(7Z,10Z) chain [chloroplast] + fatty acid backbone [chloroplast]

206. SLIME reaction (SLIMEr_1630)
   [FA0101] FA 16:3(7Z,10Z,13Z) [chloroplastMembrane] => FA 16:3(7Z,10Z,13Z) chain [chloroplast] + fatty acid backbone [chloroplast]

207. SLIME reaction (SLIMEr_1631)
   [FA0101] FA 18:2(9Z,12Z) [chloroplastMembrane] => FA 18:2(9Z,12Z) chain [chloroplast] + fatty acid backbone [chloroplast]

208. SLIME reaction (SLIMEr_1632)
   [FA0101] FA 18:3(9Z,12Z,15Z) [chloroplastMembrane] => FA 18:3(9Z,12Z,15Z) chain [chloroplast] + fatty acid backbone [chloroplast]

209. SLIME reaction (SLIMEr_269)
   [PR010401] Chlorophyll_a => Chlorophyll backbone + Chlorophyll-a chain + Phytyl chain  (chloroplast)

210. SLIME reaction (SLIMEr_270)
   [PR010401] Chlorophyll_b => Chlorophyll backbone + Chlorophyll-b chain + Phytyl chain  (chloroplast)